A KEGG organism pathway
Organism: Kosakonia radicincitans (Prokaryotes > Bacteria > Enterobacteria > Kosakonia) (part 1 of 2)
Projected from a reference pathway through KEGG orthologs, so not all of it need apply to this organism.

Reaction sequence 1
1. L-Glutamate => L-Glutamyl-tRNA(Glu). tRNA(Glu) + L-Glutamate + ATP <=> L-Glutamyl-tRNA(Glu) + Diphosphate + AMP (R05578, EC 6.1.1.17). Catalysed by glutamyl-tRNA synthetase: gltX (A3780_16675).
2. L-Glutamyl-tRNA(Glu) => (S)-4-Amino-5-oxopentanoate. L-Glutamyl-tRNA(Glu) + NADPH + H+ <=> (S)-4-Amino-5-oxopentanoate + tRNA(Glu) + NADP+ (R04109, EC 1.2.1.70). Catalysed by glutamyl-tRNA reductase: hemA (A3780_12550).
3. (S)-4-Amino-5-oxopentanoate => 5-Aminolevulinate. 5-Aminolevulinate <=> (S)-4-Amino-5-oxopentanoate (R02272, EC 5.4.3.8). Catalysed by glutamate-1-semialdehyde 2,1-aminomutase: A3780_02995.
4. 5-Aminolevulinate => Porphobilinogen. 2 5-Aminolevulinate <=> Porphobilinogen + 2 H2O (R00036, EC 4.2.1.24). Catalysed by porphobilinogen synthase: A3780_04145, A3780_10555.
5. Porphobilinogen => Hydroxymethylbilane. 4 Porphobilinogen + H2O <=> Hydroxymethylbilane + 4 Ammonia (R00084, EC 2.5.1.61). Catalysed by hydroxymethylbilane synthase: hemC (A3780_25610).
6. Hydroxymethylbilane => Uroporphyrinogen III. Hydroxymethylbilane <=> Uroporphyrinogen III + H2O (R03165, EC 4.2.1.75). Catalysed by uroporphyrinogen-III synthase: hemD (A3780_25605).
7. Uroporphyrinogen III => Coproporphyrinogen III. Uroporphyrinogen III <=> Coproporphyrinogen III + 4 CO2 (R03197, EC 4.1.1.37). Catalysed by uroporphyrinogen decarboxylase: hemE (A3780_26000).
8. Coproporphyrinogen III => Protoporphyrinogen IX. Coproporphyrinogen III + Oxygen <=> Protoporphyrinogen IX + 2 CO2 + 2 H2O (R03220, EC 1.3.3.3). Catalysed by coproporphyrinogen III oxidase: A3780_16820. Alternatively: Coproporphyrinogen III + 2 S-Adenosyl-L-methionine <=> Protoporphyrinogen IX + 2 CO2 + 2 L-Methionine + 2 5'-Deoxyadenosine (R06895, EC 1.3.98.3). Catalysed by oxygen-independent coproporphyrinogen III oxidase: A3780_24955.
9. Protoporphyrinogen IX => Protoporphyrin. Protoporphyrinogen IX + 3 Quinone <=> Protoporphyrin + 3 Hydroquinone (R09489, EC 1.3.5.3). Catalysed by menaquinone-dependent protoporphyrinogen oxidase: hemG (A3780_25830). Alternatively: Protoporphyrinogen IX + 3 Acceptor <=> Protoporphyrin + 3 Reduced acceptor (R12605, EC 1.3.99.-). Catalysed by protoporphyrinogen IX oxidase: A3780_09865.
10. Protoporphyrin => Heme. Protoporphyrin + Fe2+ <=> Heme + 2 H+ (R00310, EC 4.98.1.1). Catalysed by protoporphyrin/coproporphyrin ferrochelatase: A3780_04895.

Reaction sequence 2
1. Cob(II)yrinate a,c diamide => Adenosyl cobyrinate a,c diamide. 2 ATP + 2 Cob(II)yrinate a,c diamide + [Reduced NADPH---hemoprotein reductase] <=> 2 Triphosphate + 2 Adenosyl cobyrinate a,c diamide + [Oxidized NADPH---hemoprotein reductase] (R12184, EC 2.5.1.17). Catalysed by cob(I)alamin adenosyltransferase: A3780_12235.
2. Adenosyl cobyrinate a,c diamide => Adenosyl cobyrinate hexaamide. Adenosyl cobyrinate a,c diamide + 4 L-Glutamine + 4 ATP + 4 H2O <=> Adenosyl cobyrinate hexaamide + 4 L-Glutamate + 4 Orthophosphate + 4 ADP (R05225, EC 6.3.5.10). Catalysed by adenosylcobyric acid synthase: A3780_14725.
3. Adenosyl cobyrinate hexaamide => Adenosyl cobinamide. ATP + Adenosyl cobyrinate hexaamide + (R)-1-Aminopropan-2-ol <=> ADP + Orthophosphate + Adenosyl cobinamide (R07302, EC 6.3.1.10). Catalysed by adenosylcobinamide-phosphate synthase: A3780_14800.
4. Adenosyl cobinamide => Adenosyl cobinamide phosphate. Adenosyl cobinamide + ATP <=> Adenosyl cobinamide phosphate + ADP (R05221, EC 2.7.1.156). Catalysed by adenosylcobinamide kinase / adenosylcobinamide-phosphate guanylyltransferase: cobU (A3780_14720). Alternatively: Adenosyl cobinamide + GTP <=> Adenosyl cobinamide phosphate + GDP (R06558, EC 2.7.1.156). Catalysed by adenosylcobinamide kinase / adenosylcobinamide-phosphate guanylyltransferase: cobU.
  Alternative to steps 3-4: Adenosyl cobyrinate hexaamide => Adenosyl cobinamide phosphate. Adenosyl cobyrinate hexaamide + D-1-Aminopropan-2-ol O-phosphate + ATP <=> Adenosyl cobinamide phosphate + ADP + Orthophosphate (R06529, EC 6.3.1.10). Catalysed by adenosylcobinamide-phosphate synthase: A3780_14800.
5. Adenosyl cobinamide phosphate => Adenosine-GDP-cobinamide. Adenosyl cobinamide phosphate + GTP <=> Adenosine-GDP-cobinamide + Diphosphate (R05222, EC 2.7.7.62). Catalysed by adenosylcobinamide kinase / adenosylcobinamide-phosphate guanylyltransferase: cobU.
6. New starting compound: Dimethylbenzimidazole => N1-(5-Phospho-alpha-D-ribosyl)-5,6-dimethylbenzimidazole. Nicotinate D-ribonucleotide + Dimethylbenzimidazole <=> Nicotinate + N1-(5-Phospho-alpha-D-ribosyl)-5,6-dimethylbenzimidazole + H+ (R04148, EC 2.4.2.21). Catalysed by nicotinate-nucleotide--dimethylbenzimidazole phosphoribosyltransferase: cobT (A3780_14710).
7. N1-(5-Phospho-alpha-D-ribosyl)-5,6-dimethylbenzimidazole => alpha-Ribazole. N1-(5-Phospho-alpha-D-ribosyl)-5,6-dimethylbenzimidazole + H2O <=> alpha-Ribazole + Orthophosphate (R04594, EC 3.1.3.73). Catalysed by alpha-ribazole phosphatase: A3780_06380.
8. Adenosine-GDP-cobinamide + alpha-Ribazole => Cobamide coenzyme. Cobamide coenzyme + GMP <=> Adenosine-GDP-cobinamide + alpha-Ribazole (R05223, EC 2.7.8.26). Catalysed by adenosylcobinamide-GDP ribazoletransferase: cobS (A3780_14715).

Reaction sequence 3
1. Malonyl-[acyl-carrier protein] => Malonyl-[acp] methyl ester. S-Adenosyl-L-methionine + Malonyl-[acyl-carrier protein] <=> S-Adenosyl-L-homocysteine + Malonyl-[acp] methyl ester (R09543, EC 2.1.1.197). Catalysed by malonyl-CoA O-methyltransferase: A3780_06930.
2. Malonyl-[acp] methyl ester => 3-Ketoglutaryl-[acp] methyl ester. Malonyl-[acp] methyl ester + Malonyl-[acyl-carrier protein] <=> 3-Ketoglutaryl-[acp] methyl ester + CO2 + Acyl-carrier protein (R10115, EC 2.3.1.179, 2.3.1.41). Catalysed by 3-oxoacyl-[acyl-carrier-protein] synthase I: A3780_16110, A3780_23370; 3-oxoacyl-[acyl-carrier-protein] synthase II: A3780_03255, A3780_03810, A3780_08805, A3780_23385.
3. 3-Ketoglutaryl-[acp] methyl ester => 3-Hydroxyglutaryl-[acp] methyl ester. 3-Ketoglutaryl-[acp] methyl ester + NADPH + H+ <=> 3-Hydroxyglutaryl-[acp] methyl ester + NADP+ (R10116, EC 1.1.1.100). Catalysed by 3-oxoacyl-[acyl-carrier protein] reductase: A3780_03795, A3780_06020, A3780_08335, fabG (A3780_08795), A3780_19200, A3780_19945, fabG (A3780_23380).
4. 3-Hydroxyglutaryl-[acp] methyl ester => Enoylglutaryl-[acp] methyl ester. 3-Hydroxyglutaryl-[acp] methyl ester <=> Enoylglutaryl-[acp] methyl ester + H2O (R10117, EC 4.2.1.59). Catalysed by 3-hydroxyacyl-[acyl-carrier-protein] dehydratase: A3780_03120.
5. Enoylglutaryl-[acp] methyl ester => Glutaryl-[acp] methyl ester. Enoylglutaryl-[acp] methyl ester + NADPH + H+ <=> Glutaryl-[acp] methyl ester + NADP+ (R10118, EC 1.3.1.10). Catalysed by enoyl-[acyl-carrier protein] reductase I: A3780_12135.
6. Glutaryl-[acp] methyl ester => 3-Ketopimeloyl-[acp] methyl ester. Glutaryl-[acp] methyl ester + Malonyl-[acyl-carrier protein] <=> 3-Ketopimeloyl-[acp] methyl ester + CO2 + Acyl-carrier protein (R10119, EC 2.3.1.179, 2.3.1.41). Catalysed by 3-oxoacyl-[acyl-carrier-protein] synthase I: A3780_16110, A3780_23370; 3-oxoacyl-[acyl-carrier-protein] synthase II: A3780_03255, A3780_03810, A3780_08805, A3780_23385.
7. 3-Ketopimeloyl-[acp] methyl ester => 3-Hydroxypimeloyl-[acp] methyl ester. 3-Ketopimeloyl-[acp] methyl ester + NADPH + H+ <=> 3-Hydroxypimeloyl-[acp] methyl ester + NADP+ (R10120, EC 1.1.1.100). Catalysed by 3-oxoacyl-[acyl-carrier protein] reductase: A3780_03795, A3780_06020, A3780_08335, fabG, A3780_19200, A3780_19945.
8. 3-Hydroxypimeloyl-[acp] methyl ester => Enoylpimeloyl-[acp] methyl ester. 3-Hydroxypimeloyl-[acp] methyl ester <=> Enoylpimeloyl-[acp] methyl ester + H2O (R10121, EC 4.2.1.59). Catalysed by 3-hydroxyacyl-[acyl-carrier-protein] dehydratase: A3780_03120.
9. Enoylpimeloyl-[acp] methyl ester => Pimeloyl-[acyl-carrier protein] methyl ester. Enoylpimeloyl-[acp] methyl ester + NADPH + H+ <=> Pimeloyl-[acyl-carrier protein] methyl ester + NADP+ (R10122, EC 1.3.1.10). Catalysed by enoyl-[acyl-carrier protein] reductase I: A3780_12135.
10. Pimeloyl-[acyl-carrier protein] methyl ester => Pimeloyl-[acyl-carrier protein]. Pimeloyl-[acyl-carrier protein] methyl ester + H2O <=> Pimeloyl-[acyl-carrier protein] + Methanol (R09725, EC 3.1.1.85). Catalysed by pimeloyl-[acyl-carrier protein] methyl ester esterase: A3780_23030.

Reaction sequence 4
1. GTP => 2,5-Diamino-6-(5-phospho-D-ribosylamino)pyrimidin-4(3H)-one. GTP + 4 H2O <=> Formate + 2,5-Diamino-6-(5-phospho-D-ribosylamino)pyrimidin-4(3H)-one + 2 Orthophosphate (R00425, EC 3.5.4.25). Catalysed by GTP cyclohydrolase II: ribA (A3780_12200).
2. 2,5-Diamino-6-(5-phospho-D-ribosylamino)pyrimidin-4(3H)-one => 5-Amino-6-(5'-phosphoribosylamino)uracil. 2,5-Diamino-6-(5-phospho-D-ribosylamino)pyrimidin-4(3H)-one + H2O <=> 5-Amino-6-(5'-phosphoribosylamino)uracil + Ammonia (R03459, EC 3.5.4.26). Catalysed by diaminohydroxyphosphoribosylaminopyrimidine deaminase / 5-amino-6-(5-phosphoribosylamino)uracil reductase: ribD (A3780_04450).
3. 5-Amino-6-(5'-phosphoribosylamino)uracil => 5-Amino-6-(5'-phospho-D-ribitylamino)uracil. 5-Amino-6-(5'-phospho-D-ribitylamino)uracil + NADP+ <=> 5-Amino-6-(5'-phosphoribosylamino)uracil + NADPH + H+ (R03458, EC 1.1.1.193). Catalysed by diaminohydroxyphosphoribosylaminopyrimidine deaminase / 5-amino-6-(5-phosphoribosylamino)uracil reductase: ribD.
4. 5-Amino-6-(5'-phospho-D-ribitylamino)uracil => 5-Amino-6-(1-D-ribitylamino)uracil. 5-Amino-6-(5'-phospho-D-ribitylamino)uracil + H2O <=> 5-Amino-6-(1-D-ribitylamino)uracil + Orthophosphate (R07280, EC 3.1.3.104). Catalysed by FMN hydrolase / 5-amino-6-(5-phospho-D-ribitylamino)uracil phosphatase: A3780_25645.
5. New starting compound: D-Ribulose 5-phosphate => L-3,4-Dihydroxybutan-2-one 4-phosphate. D-Ribulose 5-phosphate <=> L-3,4-Dihydroxybutan-2-one 4-phosphate + Formate (R07281, EC 4.1.99.12). Catalysed by 3,4-dihydroxy 2-butanone 4-phosphate synthase: ribB (A3780_21320).
6. 5-Amino-6-(1-D-ribitylamino)uracil + L-3,4-Dihydroxybutan-2-one 4-phosphate => 6,7-Dimethyl-8-(D-ribityl)lumazine. 5-Amino-6-(1-D-ribitylamino)uracil + L-3,4-Dihydroxybutan-2-one 4-phosphate <=> 6,7-Dimethyl-8-(D-ribityl)lumazine + 2 H2O + Orthophosphate (R04457, EC 2.5.1.78). Catalysed by 6,7-dimethyl-8-ribityllumazine synthase: ribH (A3780_04455).
7. 6,7-Dimethyl-8-(D-ribityl)lumazine => Riboflavin. 2 6,7-Dimethyl-8-(D-ribityl)lumazine <=> Riboflavin + 5-Amino-6-(1-D-ribitylamino)uracil (R00066, EC 2.5.1.9). Catalysed by riboflavin synthase: A3780_09725.
8. Riboflavin => FMN. ATP + Riboflavin <=> ADP + FMN (R00549, EC 2.7.1.26). Catalysed by riboflavin kinase / FMN adenylyltransferase: A3780_02430.
9. FMN => FAD. ATP + FMN <=> Diphosphate + FAD (R00161, EC 2.7.7.2). Catalysed by riboflavin kinase / FMN adenylyltransferase: A3780_02430.

Reaction sequence 5
1. Chorismate <=> Isochorismate (R01717, EC 5.4.4.2). Catalysed by menaquinone-specific isochorismate synthase: A3780_15825.
2. Isochorismate => 2-Succinyl-5-enolpyruvyl-6-hydroxy-3-cyclohexene-1-carboxylate. Isochorismate + 2-Oxoglutarate <=> 2-Succinyl-5-enolpyruvyl-6-hydroxy-3-cyclohexene-1-carboxylate + CO2 (R08165, EC 2.2.1.9). Catalysed by 2-succinyl-5-enolpyruvyl-6-hydroxy-3-cyclohexene-1-carboxylate synthase: A3780_15820.
3. 2-Succinyl-5-enolpyruvyl-6-hydroxy-3-cyclohexene-1-carboxylate => (1R,6R)-6-Hydroxy-2-succinylcyclohexa-2,4-diene-1-carboxylate. 2-Succinyl-5-enolpyruvyl-6-hydroxy-3-cyclohexene-1-carboxylate <=> (1R,6R)-6-Hydroxy-2-succinylcyclohexa-2,4-diene-1-carboxylate + Pyruvate (R08166, EC 4.2.99.20). Catalysed by 2-succinyl-6-hydroxy-2,4-cyclohexadiene-1-carboxylate synthase: A3780_15815.
4. (1R,6R)-6-Hydroxy-2-succinylcyclohexa-2,4-diene-1-carboxylate => 2-Succinylbenzoate. 2-Succinylbenzoate + H2O <=> (1R,6R)-6-Hydroxy-2-succinylcyclohexa-2,4-diene-1-carboxylate (R04031, EC 4.2.1.113). Catalysed by o-succinylbenzoate synthase: A3780_15805.
5. 2-Succinylbenzoate => 2-Succinylbenzoyl-CoA. ATP + 2-Succinylbenzoate + CoA <=> AMP + Diphosphate + 2-Succinylbenzoyl-CoA (R04030, EC 6.2.1.26). Catalysed by o-succinylbenzoate---CoA ligase: A3780_15800.
6. 2-Succinylbenzoyl-CoA => 1,4-Dihydroxy-2-naphthoyl-CoA. 2-Succinylbenzoyl-CoA <=> 1,4-Dihydroxy-2-naphthoyl-CoA + H2O (R07263, EC 4.1.3.36). Catalysed by naphthoate synthase: A3780_15810.
7. 1,4-Dihydroxy-2-naphthoyl-CoA => 1,4-Dihydroxy-2-naphthoate. 1,4-Dihydroxy-2-naphthoyl-CoA + H2O <=> 1,4-Dihydroxy-2-naphthoate + CoA (R07262, EC 3.1.2.28). Catalysed by 1,4-dihydroxy-2-naphthoyl-CoA hydrolase: A3780_09610.
8. 1,4-Dihydroxy-2-naphthoate + all-trans-Polyprenyl diphosphate => Demethylmenaquinol. all-trans-Polyprenyl diphosphate + 1,4-Dihydroxy-2-naphthoate <=> Demethylmenaquinol + Diphosphate + CO2 (R10757, EC 2.5.1.74). Catalysed by 1,4-dihydroxy-2-naphthoate polyprenyltransferase: A3780_25275.
9. Demethylmenaquinol => Menaquinol. Demethylmenaquinol + S-Adenosyl-L-methionine <=> Menaquinol + S-Adenosyl-L-homocysteine (R09736, EC 2.1.1.163). Catalysed by demethylmenaquinone methyltransferase / 2-methoxy-6-polyprenyl-1,4-benzoquinol methylase: ubiE (A3780_25755).

Reaction sequence 6
1. Chorismate <=> 4-Hydroxybenzoate. 4-Hydroxybenzoate + Pyruvate <=> Chorismate (R01302, EC 4.1.3.40). Catalysed by chorismate lyase: ubiC (A3780_26210).
2. 4-Hydroxybenzoate + all-trans-Polyprenyl diphosphate => 4-Hydroxy-3-polyprenylbenzoate. all-trans-Polyprenyl diphosphate + 4-Hydroxybenzoate <=> 4-Hydroxy-3-polyprenylbenzoate + Diphosphate (R05000, EC 2.5.1.39). Catalysed by 4-hydroxybenzoate polyprenyltransferase: ubiA (A3780_26215).
3. 4-Hydroxy-3-polyprenylbenzoate => 2-Polyprenylphenol. 2-Polyprenylphenol + CO2 <=> 4-Hydroxy-3-polyprenylbenzoate (R04985, EC 4.1.1.98). Catalysed by 4-hydroxy-3-polyprenylbenzoate decarboxylase: A3780_25795; flavin prenyltransferase: A3780_16045, A3780_19250, A3780_19865.
4. 2-Polyprenylphenol => 2-Polyprenyl-6-hydroxyphenol. 2-Polyprenylphenol + NADPH + H+ + Oxygen <=> 2-Polyprenyl-6-hydroxyphenol + NADP+ + H2O (R08768, EC 1.14.13.240). Catalysed by 2-polyprenylphenol 6-hydroxylase: A3780_19970.
5. 2-Polyprenyl-6-hydroxyphenol => 2-Polyprenyl-6-methoxyphenol. 2-Polyprenyl-6-hydroxyphenol + S-Adenosyl-L-methionine <=> 2-Polyprenyl-6-methoxyphenol + S-Adenosyl-L-homocysteine (R08769, EC 2.1.1.222). Catalysed by 2-polyprenyl-6-hydroxyphenyl methylase / 3-demethylubiquinone-9 3-methyltransferase: A3780_15740.
6. 2-Polyprenyl-6-methoxyphenol => 2-Methoxy-6-all-trans-polyprenyl-1,4-benzoquinol. 2-Polyprenyl-6-methoxyphenol + Oxygen <=> 2-Methoxy-6-all-trans-polyprenyl-1,4-benzoquinol + H2O (R12658, EC 1.14.13.-). Catalysed by 2-octaprenyl-6-methoxyphenol hydroxylase: A3780_19975.
7. 2-Methoxy-6-all-trans-polyprenyl-1,4-benzoquinol => 5-Methoxy-2-methyl-3-(all-trans-polyprenyl)benzene-1,4-diol. S-Adenosyl-L-methionine + 2-Methoxy-6-all-trans-polyprenyl-1,4-benzoquinol <=> S-Adenosyl-L-homocysteine + 5-Methoxy-2-methyl-3-(all-trans-polyprenyl)benzene-1,4-diol (R09737, EC 2.1.1.201). Catalysed by demethylmenaquinone methyltransferase / 2-methoxy-6-polyprenyl-1,4-benzoquinol methylase: ubiE.
8. 5-Methoxy-2-methyl-3-(all-trans-polyprenyl)benzene-1,4-diol => 3-Demethylubiquinol. 5-Methoxy-2-methyl-3-(all-trans-polyprenyl)benzene-1,4-diol + Reduced acceptor + Oxygen <=> 3-Demethylubiquinol + Acceptor + H2O (R12067, EC 1.14.99.60). Catalysed by 3-demethoxyubiquinol 3-hydroxylase: ubiF (A3780_06460).
9. 3-Demethylubiquinol => Ubiquinol. S-Adenosyl-L-methionine + 3-Demethylubiquinol <=> S-Adenosyl-L-homocysteine + Ubiquinol (R12657, EC 2.1.1.64). Catalysed by 2-polyprenyl-6-hydroxyphenyl methylase / 3-demethylubiquinone-9 3-methyltransferase: A3780_15740.

Reaction sequence 7 (genes listed for only part of it)
1. GTP => Formamidopyrimidine nucleoside triphosphate. GTP + H2O <=> Formamidopyrimidine nucleoside triphosphate (R00428, EC 3.5.4.16). Catalysed by GTP cyclohydrolase IA: folE (A3780_15515).
2. Formamidopyrimidine nucleoside triphosphate => 2,5-Diaminopyrimidine nucleoside triphosphate. Formamidopyrimidine nucleoside triphosphate + H2O <=> 2,5-Diaminopyrimidine nucleoside triphosphate + Formate (R05046, EC 3.5.4.16). Catalysed by GTP cyclohydrolase IA: folE.
3. 2,5-Diaminopyrimidine nucleoside triphosphate <=> 2,5-Diamino-6-(5'-triphosphoryl-3',4'-trihydroxy-2'-oxopentyl)-amino-4-oxopyrimidine (R05048, EC 3.5.4.16). Catalysed by GTP cyclohydrolase IA: folE.
4. 2,5-Diamino-6-(5'-triphosphoryl-3',4'-trihydroxy-2'-oxopentyl)-amino-4-oxopyrimidine => 7,8-Dihydroneopterin 3'-triphosphate. 7,8-Dihydroneopterin 3'-triphosphate + H2O <=> 2,5-Diamino-6-(5'-triphosphoryl-3',4'-trihydroxy-2'-oxopentyl)-amino-4-oxopyrimidine (R04639, EC 3.5.4.16). Catalysed by GTP cyclohydrolase IA: folE.
5. 7,8-Dihydroneopterin 3'-triphosphate => Dihydroneopterin phosphate. 7,8-Dihydroneopterin 3'-triphosphate + H2O <=> Dihydroneopterin phosphate + Diphosphate (R04638, EC 3.6.1.67). Catalysed by dihydroneopterin triphosphate diphosphatase: nudB (A3780_13830).
6. Dihydroneopterin phosphate => 7,8-Dihydroneopterin. Reaction R04621. No gene is listed for this step.
  Alternative to steps 5-6: 7,8-Dihydroneopterin 3'-triphosphate => 7,8-Dihydroneopterin. 7,8-Dihydroneopterin 3'-triphosphate + 3 H2O <=> 7,8-Dihydroneopterin + 3 Orthophosphate (R04620, EC 3.1.3.1). Catalysed by alkaline phosphatase: A3780_04200.
7. 7,8-Dihydroneopterin => 6-(Hydroxymethyl)-7,8-dihydropterin. 7,8-Dihydroneopterin <=> Glycolaldehyde + 6-(Hydroxymethyl)-7,8-dihydropterin (R03504, EC 4.1.2.25). Catalysed by 7,8-dihydroneopterin aldolase/epimerase/oxygenase: folB (A3780_21360).
8. 6-(Hydroxymethyl)-7,8-dihydropterin => 6-Hydroxymethyl-7,8-dihydropterin diphosphate. ATP + 6-(Hydroxymethyl)-7,8-dihydropterin <=> AMP + 6-Hydroxymethyl-7,8-dihydropterin diphosphate (R03503, EC 2.7.6.3). Catalysed by 2-amino-4-hydroxy-6-hydroxymethyldihydropteridine diphosphokinase: A3780_02935.
9. From the product of step 7: 6-(Hydroxymethyl)-7,8-dihydropterin => Dihydropteroate. 6-(Hydroxymethyl)-7,8-dihydropterin + 4-Aminobenzoate <=> Dihydropteroate + H2O (R03066, EC 2.5.1.15). Catalysed by dihydropteroate synthase: folP (A3780_22030).
10. From the product of step 8: 6-Hydroxymethyl-7,8-dihydropterin diphosphate => Dihydropteroate. 6-Hydroxymethyl-7,8-dihydropterin diphosphate + 4-Aminobenzoate <=> Diphosphate + Dihydropteroate (R03067, EC 2.5.1.15). Catalysed by dihydropteroate synthase: folP.
11. Dihydropteroate => Dihydrofolate. ATP + Dihydropteroate + L-Glutamate <=> ADP + Orthophosphate + Dihydrofolate (R02237, EC 6.3.2.12, 6.3.2.17). Catalysed by dihydrofolate synthase / folylpolyglutamate synthase: A3780_16065.
12. Dihydrofolate <=> Tetrahydrofolate. Tetrahydrofolate + NAD+ <=> Dihydrofolate + NADH + H+ (R00936, EC 1.5.1.3). Catalysed by dihydrofolate reductase: folA (A3780_02525). Alternatively: Tetrahydrofolate + NADP+ <=> Dihydrofolate + NADPH + H+ (R00939, EC 1.5.1.3). Catalysed by dihydrofolate reductase: folA.

Reaction sequence 8 (genes listed for only part of it)
1. Sulfur-carrier protein => Adenylyl-[sulfur-carrier protein]. Sulfur-carrier protein + ATP <=> Adenylyl-[sulfur-carrier protein] + Diphosphate (R07459, EC 2.7.7.73). Catalysed by sulfur carrier protein ThiS adenylyltransferase: A3780_25975.
2. Adenylyl-[sulfur-carrier protein] => Thiocarboxy-[sulfur-carrier protein]. [Enzyme]-S-sulfanylcysteine + Adenylyl-[sulfur-carrier protein] + Reduced acceptor <=> AMP + Thiocarboxy-[sulfur-carrier protein] + [Enzyme]-cysteine + Acceptor (R07461, EC 2.8.1.4). Catalysed by tRNA uracil 4-sulfurtransferase: A3780_04495.
3. New starting compound: L-Tyrosine => Iminoglycine. L-Tyrosine + S-Adenosyl-L-methionine + Reduced acceptor <=> Iminoglycine + 4-Cresol + 5'-Deoxyadenosine + L-Methionine + Acceptor (R10246, EC 4.1.99.19). Catalysed by 2-iminoacetate synthase: thiH (A3780_25960).
4. 1-Deoxy-D-xylulose 5-phosphate + Iminoglycine + Thiocarboxy-[sulfur-carrier protein] => 2-[(2R,5Z)-2-Carboxy-4-methylthiazol-5(2H)-ylidene]ethyl phosphate. 1-Deoxy-D-xylulose 5-phosphate + Iminoglycine + Thiocarboxy-[sulfur-carrier protein] <=> 2-[(2R,5Z)-2-Carboxy-4-methylthiazol-5(2H)-ylidene]ethyl phosphate + Sulfur-carrier protein + 2 H2O (R10247, EC 2.8.1.10). Catalysed by thiazole synthase: A3780_25965.
5. 2-[(2R,5Z)-2-Carboxy-4-methylthiazol-5(2H)-ylidene]ethyl phosphate => 2-(2-Carboxy-4-methylthiazol-5-yl)ethyl phosphate. Reaction R09977. No gene is listed for this step.
6. New starting compound: Aminoimidazole ribotide => 4-Amino-2-methyl-5-(phosphooxymethyl)pyrimidine. Aminoimidazole ribotide + S-Adenosyl-L-methionine <=> 4-Amino-2-methyl-5-(phosphooxymethyl)pyrimidine + 5'-Deoxyadenosine + L-Methionine + Formate + CO (R03472, EC 4.1.99.17). Catalysed by phosphomethylpyrimidine synthase: A3780_25985.
7. 4-Amino-2-methyl-5-(phosphooxymethyl)pyrimidine => 4-Amino-5-hydroxymethyl-2-methylpyrimidine diphosphate. ATP + 4-Amino-2-methyl-5-(phosphooxymethyl)pyrimidine <=> ADP + 4-Amino-5-hydroxymethyl-2-methylpyrimidine diphosphate (R04509, EC 2.7.4.7). Catalysed by hydroxymethylpyrimidine/phosphomethylpyrimidine kinase: A3780_15200.
8. 4-Amino-5-hydroxymethyl-2-methylpyrimidine diphosphate + 2-(2-Carboxy-4-methylthiazol-5-yl)ethyl phosphate => Thiamin monophosphate. 4-Amino-5-hydroxymethyl-2-methylpyrimidine diphosphate + 2-(2-Carboxy-4-methylthiazol-5-yl)ethyl phosphate <=> Thiamin monophosphate + Diphosphate + CO2 (R10712, EC 2.5.1.3). Catalysed by thiamine-phosphate pyrophosphorylase: A3780_25980.
9. Thiamin monophosphate => Thiamin diphosphate. ATP + Thiamin monophosphate <=> ADP + Thiamin diphosphate (R00617, EC 2.7.4.16). Catalysed by thiamine-monophosphate kinase: A3780_04465.

Reaction sequence 9
1. L-Glutamyl-tRNA(Glu) => (S)-4-Amino-5-oxopentanoate. Reaction R04109 (hemA), as in step 2 of reaction sequence 1.
2. (S)-4-Amino-5-oxopentanoate => 5-Aminolevulinate. Reaction R02272 (A3780_02995), as in step 3 of reaction sequence 1.
3. 5-Aminolevulinate => Porphobilinogen. Reaction R00036 (A3780_04145, A3780_10555), as in step 4 of reaction sequence 1.
4. Porphobilinogen => Hydroxymethylbilane. Reaction R00084 (hemC), as in step 5 of reaction sequence 1.
5. Hydroxymethylbilane => Uroporphyrinogen III. Reaction R03165 (hemD), as in step 6 of reaction sequence 1.
6. Uroporphyrinogen III => Precorrin 2. 2 S-Adenosyl-L-methionine + Uroporphyrinogen III <=> 2 S-Adenosyl-L-homocysteine + Precorrin 2 (R03194, EC 2.1.1.107). Catalysed by uroporphyrin-III C-methyltransferase / precorrin-2 dehydrogenase / sirohydrochlorin ferrochelatase: A3780_19320, cysG (A3780_22895); uroporphyrin-III C-methyltransferase: A3780_25600.
7. Precorrin 2 => Sirohydrochlorin. Precorrin 2 + NAD+ <=> Sirohydrochlorin + NADH + H+ (R03947, EC 1.3.1.76). Catalysed by uroporphyrin-III C-methyltransferase / precorrin-2 dehydrogenase / sirohydrochlorin ferrochelatase: A3780_19320, cysG.
8. Sirohydrochlorin => Siroheme. Siroheme + 2 H+ <=> Fe2+ + Sirohydrochlorin (R02864, EC 4.99.1.4). Catalysed by uroporphyrin-III C-methyltransferase / precorrin-2 dehydrogenase / sirohydrochlorin ferrochelatase: A3780_19320, cysG.

Reaction sequence 10
1. Chorismate <=> 4-Hydroxybenzoate. Reaction R01302 (ubiC), as in step 1 of reaction sequence 6.
2. 4-Hydroxybenzoate + all-trans-Polyprenyl diphosphate => 4-Hydroxy-3-polyprenylbenzoate. Reaction R05000 (ubiA), as in step 2 of reaction sequence 6.
3. 4-Hydroxy-3-polyprenylbenzoate => 2-Polyprenylphenol. Reaction R04985 (A3780_25795, A3780_16045, A3780_19250, A3780_19865), as in step 3 of reaction sequence 6.
4. 2-Polyprenylphenol => 2-Polyprenyl-6-hydroxyphenol. 2-Polyprenylphenol + Prephenate + Acceptor <=> 2-Polyprenyl-6-hydroxyphenol + Phenylpyruvate + CO2 + Reduced acceptor (R13439, EC 1.97.1.15). Catalysed by 2-(all-trans-polyprenyl)phenol 6-hydroxylase (prephenate) UbiU: A3780_21940; 2-(all-trans-polyprenyl)phenol 6-hydroxylase (prephenate) UbiV: A3780_21945.
5. 2-Polyprenyl-6-hydroxyphenol => 2-Polyprenyl-6-methoxyphenol. Reaction R08769 (A3780_15740), as in step 5 of reaction sequence 6.
6. 2-Polyprenyl-6-methoxyphenol => 2-Methoxy-6-all-trans-polyprenyl-1,4-benzoquinol. 2-Polyprenyl-6-methoxyphenol + Prephenate + Acceptor <=> 2-Methoxy-6-all-trans-polyprenyl-1,4-benzoquinol + Phenylpyruvate + CO2 + Reduced acceptor (R13440, EC 1.97.1.15). Catalysed by 2-(all-trans-polyprenyl)phenol 6-hydroxylase (prephenate) UbiU: A3780_21940; 2-(all-trans-polyprenyl)phenol 6-hydroxylase (prephenate) UbiV: A3780_21945.
7. 2-Methoxy-6-all-trans-polyprenyl-1,4-benzoquinol => 5-Methoxy-2-methyl-3-(all-trans-polyprenyl)benzene-1,4-diol. Reaction R09737 (ubiE), as in step 7 of reaction sequence 6.
8. 5-Methoxy-2-methyl-3-(all-trans-polyprenyl)benzene-1,4-diol => 3-Demethylubiquinol. 5-Methoxy-2-methyl-3-(all-trans-polyprenyl)benzene-1,4-diol + Prephenate + Acceptor <=> 3-Demethylubiquinol + Phenylpyruvate + CO2 + Reduced acceptor (R13441, EC 1.97.1.15). Catalysed by 2-(all-trans-polyprenyl)phenol 6-hydroxylase (prephenate) UbiU: A3780_21940; 2-(all-trans-polyprenyl)phenol 6-hydroxylase (prephenate) UbiV: A3780_21945.
9. 3-Demethylubiquinol => Ubiquinol. Reaction R12657 (A3780_15740), as in step 9 of reaction sequence 6.

Reaction sequence 11
1. D-Erythrose 4-phosphate <=> 4-Phospho-D-erythronate. D-Erythrose 4-phosphate + NAD+ + H2O <=> 4-Phospho-D-erythronate + NADH + H+ (R01825, EC 1.2.1.72). Catalysed by D-erythrose 4-phosphate dehydrogenase: gapA (A3780_20045).

This pathway is Biosynthesis of cofactors - Kosakonia radicincitans.
KEGG pathway krd01240
Class: Pathway map
